SRR9220022.asm1 (Gibbons-Lab/2021_microbiome_course_data): Xenobiotic tolerance
Organism: an organism or community that the file does not name
11 reactions and 6 genes.
The model file names no subsystems; reactions are grouped by the subsystem or pathway that their identifiers have in BiGG, VMH, KEGG or MetaCyc, so a group may be only a fragment of its pathway.

1. TNT nitroreductase 4 Hydroxylamino 2 6 dinitrotoluene (TNTR1)
   H+ + 2 NADPH + 2 4 6 Trinitrotoluene => 4 Hydroxylamino 2 6 dinitrotoluene + H2O + 2 NADP+  (cytosol)
   Genes: k141_117_2 or k141_1282_109 or k141_597_176

2. 2 4 6 dinitrotoluene meisenheimer dihydrideTNT derived hydroxylamines condensation (TNTHAC1)
   4 Hydroxylamino 2 6 dinitrotoluene + 2 4 6 trinitrotoluene Meisenheimer dihydride complex => N N bis 3 5 dinitrotolyl amine + H2O + Nitrite  (cytosol)
   Genes: none (spontaneous)

3. N N bis 3 5 dinitrotolyl  amine extrusion pump (DNTAep)
   N N bis 3 5 dinitrotolyl amine [cytosol] + H+ [periplasm] => N N bis 3 5 dinitrotolyl amine [extracellular space] + H+ [cytosol]
   Genes: k141_48_18 and k141_835_45

4. TNT nitroreductase 4 Hydroxylamino 2 6 dinitrotoluene (TNTR1x)
   H+ + 2 NADH + 2 4 6 Trinitrotoluene => 4 Hydroxylamino 2 6 dinitrotoluene + H2O + 2 NAD+  (cytosol)
   Genes: k141_277_71 or k141_597_176

5. TNT nitroreductase 2 Hydroxylamino 4 6 dinitrotoluene (TNTR2)
   H+ + 2 NADPH + 2 4 6 Trinitrotoluene => 2 Hydroxylamino 4 6 dinitrotoluene + H2O + 2 NADP+  (cytosol)
   Genes: k141_1282_109 or k141_597_176

6. 2 4 6 dinitrotoluene meisenheimer dihydrideTNT derived hydroxylamines condensation (TNTHAC2)
   2 Hydroxylamino 4 6 dinitrotoluene + 2 4 6 trinitrotoluene Meisenheimer dihydride complex => N 2 methyl 3 5 dinitrophenyl 4 methyl 3 5 dinitroaniline + H2O + Nitrite  (cytosol)
   Genes: none (spontaneous)

7. N  2 methyl 3 5 dinitrophenyl  4 methyl 3 5 dinitroaniline extrusion pump (MDNTHAep)
   N 2 methyl 3 5 dinitrophenyl 4 methyl 3 5 dinitroaniline [cytosol] + H+ [periplasm] => N 2 methyl 3 5 dinitrophenyl 4 methyl 3 5 dinitroaniline [extracellular space] + H+ [cytosol]
   Genes: k141_48_18 and k141_835_45

8. TNT nitroreductase 2 Hydroxylamino 4 6 dinitrotoluene (TNTR2x)
   H+ + 2 NADH + 2 4 6 Trinitrotoluene => 2 Hydroxylamino 4 6 dinitrotoluene + H2O + 2 NAD+  (cytosol)
   Genes: k141_597_176

9. TNT nitroreductase Meisenheimer monohydride complex forming (TNTR3)
   H+ + NADPH + 2 2 4 6 Trinitrotoluene => NADP+ + 2 2 4 6 Trinitrotoluene Meisenheimer monohydride complex  (cytosol)
   Genes: k141_597_176

10. TNT nitroreductase Meisenheimer dihydride complex forming (TNTR4)
   H+ + NADPH + 2 2 4 6 Trinitrotoluene Meisenheimer monohydride complex => NADP+ + 2 2 4 6 trinitrotoluene Meisenheimer dihydride complex  (cytosol)
   Genes: k141_597_176

11. 2 4 6 trinitrotoluene extrusion pump (TNTep)
   H+ [periplasm] + 2 4 6 Trinitrotoluene [cytosol] => H+ [cytosol] + 2 4 6 Trinitrotoluene [extracellular space]
   Genes: k141_48_18 and k141_835_45

Genes: k141_48_18, k141_835_45, k141_117_2, k141_1282_109, k141_597_176, k141_277_71